# De Novo Triacylglycerol Biosynthesis TG(14:0/18:0/20:3(8Z,11Z,14Z)) (SMP0085518, PW086537)

Organism: Caenorhabditis elegans
Category: Metabolic

## Summary
A triglyceride (TG, triacylglycerol, TAG, or triacylglyceride) is an ester derived from glycerol and three fatty acids. Triglycerides are the main constituents of body fat in humans and other animals, as well as vegetable fat (Wikipedia). De novo biosynthesis of triglycerides is also known as the phosphatidic acid pathway. All membrane-localized enzymes are coloured dark green in the image. First, dihydroxyacetone phosphate (or glycerone phosphate) from glycolysis is used by the cytoplasmic enzyme glycerol-3-phosphate dehydrogenase [NAD(+)] to synthesize sn-glycerol 3-phosphate. Second, the mitochondrial outer membrane enzyme glycerol-3-phosphate acyltransferase esterifies an acyl-group to the sn-1 position of sn-glycerol 3-phosphate to form 1-acyl-sn-glycerol 3-phosphate (lysophosphatidic acid or LPA). The next three steps are localized to the endoplasmic reticulum membrane. The enzyme 1-acyl-sn-glycerol-3-phosphate acyltransferase converts LPA into phosphatidic acid (1,2-diacyl-sn-glycerol 3-phosphate) by esterifying an acyl-group to the sn-2 position of the glycerol backbone. Next, phosphatidate phosphatase catalyzes the conversion of phosphatidic acid into diacylglycerol. Last, the enzyme diacylglycerol O-acyltransferase synthesizes triacylglycerol from diacylglycerol and a fatty acyl-CoA.

## Reactions
1. NADH + Dihydroxyacetone phosphate + Hydrogen Ion => NAD + Glycerol 3-phosphate; enzyme: Glycerol-3-phosphate dehydrogenase [NAD(+)], cytoplasmic (gpdh-2)
2. Tetradecanoyl-CoA + Glycerol 3-phosphate => Coenzyme A + LPA(14:0/0:0); enzyme: Probable glycerol-3-phosphate acyltransferase, mitochondrial (acl-6)
3. Transport: LPA(14:0/0:0) [Mitochondrial Outer Membrane] => LPA(14:0/0:0) [Endoplasmic Reticulum Membrane]
4. Stearoyl-CoA + LPA(14:0/0:0) => Coenzyme A + PA(14:0/18:0); enzyme: Putative 1-acyl-sn-glycerol-3-phosphate acyltransferase acl-1 (acl-1)
5. Water + PA(14:0/18:0) => DG(14:0/18:0/0:0) + Phosphate; enzyme: LiPIN (Mammalian lipodystrophy associated) homolog (lpin-1)
6. DG(14:0/18:0/0:0) + Dihomo-gamma-Linolenoyl-CoA => Coenzyme A + TG(14:0/18:0/20:3(8Z,11Z,14Z)); enzyme: O-acyltransferase (mboa-2)

## Linked pathways
Glycolysis via Dihydroxyacetone phosphate

## Proteins
Probable glycerol-3-phosphate dehydrogenase 2 (gpdh-2, P34517); O-acyltransferase (mboa-2, Q9NCE1); LiPIN (Mammalian lipodystrophy associated) homolog (lpin-1, Q9XXT5); Putative 1-acyl-sn-glycerol-3-phosphate acyltransferase acl-1 (acl-1, Q93841); Probable glycerol-3-phosphate acyltransferase, mitochondrial (acl-6, Q22949)

## Metabolites
Coenzyme A; DG(14:0/18:0/0:0); Dihomo-gamma-Linolenoyl-CoA; Dihydroxyacetone phosphate; Glycerol 3-phosphate; Hydrogen Ion; LPA(14:0/0:0); NAD; NADH; PA(14:0/18:0); Phosphate; Stearoyl-CoA; TG(14:0/18:0/20:3(8Z,11Z,14Z)); Tetradecanoyl-CoA; Water